AGORA2 Enterococcus faecium 9731352 4: Purine catabolism
Organism: Enterococcus faecium 9731352 4
7 reactions and 6 genes.

1. 5aizc decarboxylase, EC 4.1.1.21
   5-amino-1-(5-phospho-D-ribosyl)imidazole-4-carboxylate + H+ → 5-amino-1-(5-phospho-D-ribosyl)imidazole + CO2  (cytosol)
   Genes: (SGE_RS09865 and SGE_RS09860) or SGE_RS09860 or SGE_RS09865
   MetaNetX MNXR81638

2. Purine-Nucleoside Phosphorylase (Deoxyadenosine), EC 2.4.2.1
   2-deoxyadenosine + phosphate ⇌ 2-Deoxy-D-ribose 1-phosphate + Adenine  (cytosol)
   Genes: SGE_RS03635 or SGE_RS03640
   Rhea 27745; KEGG R02557; MetaNetX MNXR103344

3. Purine-Nucleoside Phosphorylase (Deoxyguanosine), EC 2.4.2.1, 2.4.2.4
   Deoxyguanosine + phosphate ⇌ 2-Deoxy-D-ribose 1-phosphate + Guanine  (cytosol)
   Genes: SGE_RS03635 or SGE_RS03640
   Rhea 27741; KEGG R01969; MetaNetX MNXR103346

4. Purine-Nucleoside Phosphorylase (Deoxyinosine), EC 2.4.2.1, 2.4.2.4
   Deoxyinosine + phosphate ⇌ 2-Deoxy-D-ribose 1-phosphate + Hypoxanthine  (cytosol)
   Genes: SGE_RS03635 or SGE_RS03640
   Rhea 27753; KEGG R02748; MetaNetX MNXR103348

5. Purine-Nucleoside Phosphorylase (Inosine), EC 2.4.2.1, 2.4.2.15
   Inosine + phosphate ⇌ Hypoxanthine + alpha-D-Ribose 1-phosphate  (cytosol)
   Genes: SGE_RS03640 or SGE_RS03635
   Rhea 27649; KEGG R01863; MetaNetX MNXR103347

6. Purine-Nucleoside Phosphorylase (Guanosine), EC 2.4.2.1, 2.4.2.15
   Guanosine + phosphate ⇌ Guanine + alpha-D-Ribose 1-phosphate  (cytosol)
   Genes: SGE_RS03640 or SGE_RS03635
   Rhea 13236; KEGG R02147; MetaNetX MNXR103345

7. xanthine phosphoribosyltransferase, EC 2.4.2.22, 2.4.2.8
   5-Phospho-alpha-D-ribose 1-diphosphate + Xanthine → Diphosphate + Xanthosine 5-phosphate  (cytosol)
   Genes: SGE_RS15370 or SGE_RS09875
   KEGG R02142; MetaNetX MNXR105243